De Novo Triacylglycerol Biosynthesis TG(20:2(11Z,14Z)/22:0/20:2(11Z,14Z)) (SMP0034750, PW035652)

Organism: Homo sapiens
Category: Metabolite Pathway / Metabolic

Summary:
A triglyceride (TG, triacylglycerol, TAG, or triacylglyceride) is an ester derived from glycerol and three fatty acids. Triglycerides are the main constituents of body fat in humans and other animals, as well as vegetable fat. They are also present in the blood to enable the bidirectional transference of adipose fat and blood glucose from the liver, and are a major component of human skin oils. (Wikipedia) De novo biosynthesis of triglycerides is also known as the phosphatidic acid pathway, and it is mainly associated with the liver and adipose tissue. All membrane-localized enzymes are coloured dark green in the image. First, dihydroxyacetone phosphate (or glycerone phosphate) from glycolysis is used by the cytosolic enzyme glycerol-3-phosphate dehydrogenase [NAD(+)] to synthesize sn-glycerol 3-phosphate. Second, the mitochondrial outer membrane enzyme glycerol-3-phosphate acyltransferase esterifies an acyl-group to the sn-1 position of sn-glycerol 3-phosphate to form 1-acyl-sn-glycerol 3-phosphate (lysophosphatidic acid or LPA). The next three steps are localized to the endoplasmic reticulum membrane. The enzyme 1-acyl-sn-glycerol-3-phosphate acyltransferase converts LPA into phosphatidic acid (1,2-diacyl-sn-glycerol 3-phosphate) by esterifying an acyl-group to the sn-2 position of the glycerol backbone. Next, magnesium-dependent phosphatidate phosphatase catalyzes the conversion of phosphatidic acid into diacylglycerol. Last, the enzyme diacylglycerol O-acyltransferase synthesizes triacylglycerol from diacylglycerol and a fatty acyl-CoA.

Proteins:
Glycerol-3-phosphate acyltransferase 1, mitochondrial (GPAM, Q9HCL2); Glycerol-3-phosphate dehydrogenase [NAD(+)], cytoplasmic (GPD1, P21695); 1-acyl-sn-glycerol-3-phosphate acyltransferase alpha (AGPAT1, Q99943); Diacylglycerol O-acyltransferase 1 (DGAT1, O75907); Phosphatidate phosphatase LPIN1 (LPIN1, Q14693)

Metabolites:
Coenzyme A; DG(20:2(11Z,14Z)/22:0/0:0); Dihydroxyacetone phosphate; Docosanoyl-CoA; Eicosadienoyl-CoA; Glycerol 3-phosphate; Hydrogen Ion; LPA(20:2(11Z,14Z)/0:0); NAD; NADH; PA(20:2(11Z,14Z)/22:0); Phosphate; TG(20:2(11Z,14Z)/22:0/20:2(11Z,14Z)); Water

Reactions:
1. NADH + Dihydroxyacetone phosphate + Hydrogen Ion => NAD + Glycerol 3-phosphate; enzyme: Glycerol-3-phosphate dehydrogenase [NAD(+)], cytoplasmic (GPD1)
2. Eicosadienoyl-CoA + Glycerol 3-phosphate => Coenzyme A + LPA(20:2(11Z,14Z)/0:0); enzyme: Glycerol-3-phosphate acyltransferase 1, mitochondrial (GPAM)
3. Docosanoyl-CoA + LPA(20:2(11Z,14Z)/0:0) => Coenzyme A + PA(20:2(11Z,14Z)/22:0); enzyme: 1-acyl-sn-glycerol-3-phosphate acyltransferase alpha (AGPAT1)
4. Water + PA(20:2(11Z,14Z)/22:0) => DG(20:2(11Z,14Z)/22:0/0:0) + Phosphate; enzyme: Phosphatidate phosphatase LPIN1 (LPIN1)
5. DG(20:2(11Z,14Z)/22:0/0:0) + Eicosadienoyl-CoA => Coenzyme A + TG(20:2(11Z,14Z)/22:0/20:2(11Z,14Z)); enzyme: Diacylglycerol O-acyltransferase 1 (DGAT1)

Linked pathways:
Glycolysis via Dihydroxyacetone phosphate

References:
PMID 18238778, PMID 21873652, PMID 16214399, PMID 8944226, PMID 24549054, PMID 7772607, PMID 14702039, PMID 17974005